A KEGG organism pathway
Organism: Shewanella baltica OS185 (Prokaryotes > Bacteria > other Gammaproteobacteria > Shewanella)
The steps and any description are KEGG's general ones. This genome's genes are matched to them by orthology.

## Reaction sequence 1
1. Acetyl-[acyl-carrier protein] + Malonyl-[acyl-carrier protein] => Acetoacetyl-[acp]. Acetyl-[acyl-carrier protein] + Malonyl-[acyl-carrier protein] <=> Acetoacetyl-[acp] + CO2 + Acyl-carrier protein (R04355, EC 2.3.1.179, 2.3.1.41). Catalysed by 3-oxoacyl-[acyl-carrier-protein] synthase I: Shew185_0328, Shew185_2763; 3-oxoacyl-[acyl-carrier-protein] synthase II: Shew185_0325, Shew185_1718.
2. Acetoacetyl-[acp] => (3R)-3-Hydroxybutanoyl-[acyl-carrier protein]. (3R)-3-Hydroxybutanoyl-[acyl-carrier protein] + NADP+ <=> Acetoacetyl-[acp] + NADPH + H+ (R04533, EC 1.1.1.100). Catalysed by 3-oxoacyl-[acyl-carrier protein] reductase: Shew185_0326, Shew185_1495, Shew185_1716, Shew185_4227.
3. (3R)-3-Hydroxybutanoyl-[acyl-carrier protein] => But-2-enoyl-[acyl-carrier protein]. (3R)-3-Hydroxybutanoyl-[acyl-carrier protein] <=> But-2-enoyl-[acyl-carrier protein] + H2O (R04428, EC 4.2.1.59). Catalysed by 3-hydroxyacyl-[acyl-carrier protein] dehydratase / trans-2-decenoyl-[acyl-carrier protein] isomerase: Shew185_2605; 3-hydroxyacyl-[acyl-carrier-protein] dehydratase: Shew185_1456.
4. But-2-enoyl-[acyl-carrier protein] => Butyryl-[acp]. Butyryl-[acp] + NAD+ <=> But-2-enoyl-[acyl-carrier protein] + NADH + H+ (R04429, EC 1.3.1.9). Catalysed by enoyl-[acyl-carrier protein] reductase / trans-2-enoyl-CoA reductase (NAD+): Shew185_1599.
5. Butyryl-[acp] + Malonyl-[acyl-carrier protein] => 3-Oxohexanoyl-[acp]. Butyryl-[acp] + Malonyl-[acyl-carrier protein] <=> 3-Oxohexanoyl-[acp] + CO2 + Acyl-carrier protein (R04952, EC 2.3.1.179, 2.3.1.41). Catalysed by 3-oxoacyl-[acyl-carrier-protein] synthase I: Shew185_0328, Shew185_2763; 3-oxoacyl-[acyl-carrier-protein] synthase II: Shew185_0325, Shew185_1718.
6. 3-Oxohexanoyl-[acp] => (3R)-3-Hydroxyhexanoyl-[acyl-carrier protein]. (3R)-3-Hydroxyhexanoyl-[acyl-carrier protein] + NADP+ <=> 3-Oxohexanoyl-[acp] + NADPH + H+ (R04953, EC 1.1.1.100). Catalysed by 3-oxoacyl-[acyl-carrier protein] reductase: Shew185_0326, Shew185_1495, Shew185_1716, Shew185_4227.
7. (3R)-3-Hydroxyhexanoyl-[acyl-carrier protein] => trans-Hex-2-enoyl-[acp]. (3R)-3-Hydroxyhexanoyl-[acyl-carrier protein] <=> trans-Hex-2-enoyl-[acp] + H2O (R04954, EC 4.2.1.59). Catalysed by 3-hydroxyacyl-[acyl-carrier protein] dehydratase / trans-2-decenoyl-[acyl-carrier protein] isomerase: Shew185_2605; 3-hydroxyacyl-[acyl-carrier-protein] dehydratase: Shew185_1456.
8. trans-Hex-2-enoyl-[acp] => Hexanoyl-[acp]. Hexanoyl-[acp] + NAD+ <=> trans-Hex-2-enoyl-[acp] + NADH + H+ (R04955, EC 1.3.1.9). Catalysed by enoyl-[acyl-carrier protein] reductase / trans-2-enoyl-CoA reductase (NAD+): Shew185_1599.
9. Hexanoyl-[acp] + Malonyl-[acyl-carrier protein] => 3-Oxooctanoyl-[acp]. Hexanoyl-[acp] + Malonyl-[acyl-carrier protein] <=> 3-Oxooctanoyl-[acp] + CO2 + Acyl-carrier protein (R04957, EC 2.3.1.179, 2.3.1.41). Catalysed by 3-oxoacyl-[acyl-carrier-protein] synthase I: Shew185_0328, Shew185_2763; 3-oxoacyl-[acyl-carrier-protein] synthase II: Shew185_0325, Shew185_1718.
10. 3-Oxooctanoyl-[acp] => (3R)-3-Hydroxyoctanoyl-[acyl-carrier protein]. (3R)-3-Hydroxyoctanoyl-[acyl-carrier protein] + NADP+ <=> 3-Oxooctanoyl-[acp] + NADPH + H+ (R04536, EC 1.1.1.100). Catalysed by 3-oxoacyl-[acyl-carrier protein] reductase: Shew185_0326, Shew185_1495, Shew185_1716, Shew185_4227.
11. (3R)-3-Hydroxyoctanoyl-[acyl-carrier protein] => trans-Oct-2-enoyl-[acp]. (3R)-3-Hydroxyoctanoyl-[acyl-carrier protein] <=> trans-Oct-2-enoyl-[acp] + H2O (R04537, EC 4.2.1.59). Catalysed by 3-hydroxyacyl-[acyl-carrier protein] dehydratase / trans-2-decenoyl-[acyl-carrier protein] isomerase: Shew185_2605; 3-hydroxyacyl-[acyl-carrier-protein] dehydratase: Shew185_1456.
12. trans-Oct-2-enoyl-[acp] => Octanoyl-[acp]. Octanoyl-[acp] + NAD+ <=> trans-Oct-2-enoyl-[acp] + NADH + H+ (R04958, EC 1.3.1.9). Catalysed by enoyl-[acyl-carrier protein] reductase / trans-2-enoyl-CoA reductase (NAD+): Shew185_1599.
13. Octanoyl-[acp] + Malonyl-[acyl-carrier protein] => 3-Oxodecanoyl-[acp]. Octanoyl-[acp] + Malonyl-[acyl-carrier protein] <=> 3-Oxodecanoyl-[acp] + CO2 + Acyl-carrier protein (R04960, EC 2.3.1.179, 2.3.1.41). Catalysed by 3-oxoacyl-[acyl-carrier-protein] synthase I: Shew185_0328, Shew185_2763; 3-oxoacyl-[acyl-carrier-protein] synthase II: Shew185_0325, Shew185_1718.
14. 3-Oxodecanoyl-[acp] => (3R)-3-Hydroxydecanoyl-[acyl-carrier protein]. (3R)-3-Hydroxydecanoyl-[acyl-carrier protein] + NADP+ <=> 3-Oxodecanoyl-[acp] + NADPH (R04534, EC 1.1.1.100). Catalysed by 3-oxoacyl-[acyl-carrier protein] reductase: Shew185_0326, Shew185_1495, Shew185_1716, Shew185_4227.
15. (3R)-3-Hydroxydecanoyl-[acyl-carrier protein] => trans-Dec-2-enoyl-[acp]. (3R)-3-Hydroxydecanoyl-[acyl-carrier protein] <=> trans-Dec-2-enoyl-[acp] + H2O (R04535, EC 4.2.1.59). Catalysed by 3-hydroxyacyl-[acyl-carrier protein] dehydratase / trans-2-decenoyl-[acyl-carrier protein] isomerase: Shew185_2605; 3-hydroxyacyl-[acyl-carrier-protein] dehydratase: Shew185_1456.
16. trans-Dec-2-enoyl-[acp] => Decanoyl-[acp]. Decanoyl-[acp] + NAD+ <=> trans-Dec-2-enoyl-[acp] + NADH + H+ (R04961, EC 1.3.1.9). Catalysed by enoyl-[acyl-carrier protein] reductase / trans-2-enoyl-CoA reductase (NAD+): Shew185_1599.
17. Decanoyl-[acp] + Malonyl-[acyl-carrier protein] => 3-Oxododecanoyl-[acp]. Decanoyl-[acp] + Malonyl-[acyl-carrier protein] <=> 3-Oxododecanoyl-[acp] + CO2 + Acyl-carrier protein (R04963, EC 2.3.1.179, 2.3.1.41). Catalysed by 3-oxoacyl-[acyl-carrier-protein] synthase I: Shew185_0328, Shew185_2763; 3-oxoacyl-[acyl-carrier-protein] synthase II: Shew185_0325, Shew185_1718.
18. 3-Oxododecanoyl-[acp] => (3R)-3-Hydroxydodecanoyl-[acyl-carrier protein]. (3R)-3-Hydroxydodecanoyl-[acyl-carrier protein] + NADP+ <=> 3-Oxododecanoyl-[acp] + NADPH + H+ (R04964, EC 1.1.1.100). Catalysed by 3-oxoacyl-[acyl-carrier protein] reductase: Shew185_0326, Shew185_1495, Shew185_1716, Shew185_4227.
19. (3R)-3-Hydroxydodecanoyl-[acyl-carrier protein] => trans-Dodec-2-enoyl-[acp]. (3R)-3-Hydroxydodecanoyl-[acyl-carrier protein] <=> trans-Dodec-2-enoyl-[acp] + H2O (R04965, EC 4.2.1.59). Catalysed by 3-hydroxyacyl-[acyl-carrier protein] dehydratase / trans-2-decenoyl-[acyl-carrier protein] isomerase: Shew185_2605; 3-hydroxyacyl-[acyl-carrier-protein] dehydratase: Shew185_1456.
20. trans-Dodec-2-enoyl-[acp] => Dodecanoyl-[acyl-carrier protein]. Dodecanoyl-[acyl-carrier protein] + NAD+ <=> trans-Dodec-2-enoyl-[acp] + NADH + H+ (R04724, EC 1.3.1.9). Catalysed by enoyl-[acyl-carrier protein] reductase / trans-2-enoyl-CoA reductase (NAD+): Shew185_1599.
21. Dodecanoyl-[acyl-carrier protein] + Malonyl-[acyl-carrier protein] => 3-Oxotetradecanoyl-[acp]. Dodecanoyl-[acyl-carrier protein] + Malonyl-[acyl-carrier protein] <=> 3-Oxotetradecanoyl-[acp] + CO2 + Acyl-carrier protein (R04726, EC 2.3.1.179, 2.3.1.41). Catalysed by 3-oxoacyl-[acyl-carrier-protein] synthase I: Shew185_0328, Shew185_2763; 3-oxoacyl-[acyl-carrier-protein] synthase II: Shew185_0325, Shew185_1718.
22. 3-Oxotetradecanoyl-[acp] => (3R)-3-Hydroxytetradecanoyl-[acyl-carrier protein]. (3R)-3-Hydroxytetradecanoyl-[acyl-carrier protein] + NADP+ <=> 3-Oxotetradecanoyl-[acp] + NADPH + H+ (R04566, EC 1.1.1.100). Catalysed by 3-oxoacyl-[acyl-carrier protein] reductase: Shew185_0326, Shew185_1495, Shew185_1716, Shew185_4227.
23. (3R)-3-Hydroxytetradecanoyl-[acyl-carrier protein] => trans-Tetradec-2-enoyl-[acp]. (3R)-3-Hydroxytetradecanoyl-[acyl-carrier protein] <=> trans-Tetradec-2-enoyl-[acp] + H2O (R04568, EC 4.2.1.59). Catalysed by 3-hydroxyacyl-[acyl-carrier protein] dehydratase / trans-2-decenoyl-[acyl-carrier protein] isomerase: Shew185_2605; 3-hydroxyacyl-[acyl-carrier-protein] dehydratase: Shew185_1456.
24. trans-Tetradec-2-enoyl-[acp] => Tetradecanoyl-[acp]. Tetradecanoyl-[acp] + NAD+ <=> trans-Tetradec-2-enoyl-[acp] + NADH + H+ (R04966, EC 1.3.1.9). Catalysed by enoyl-[acyl-carrier protein] reductase / trans-2-enoyl-CoA reductase (NAD+): Shew185_1599.
25. Tetradecanoyl-[acp] + Malonyl-[acyl-carrier protein] => 3-Oxohexadecanoyl-[acp]. Tetradecanoyl-[acp] + Malonyl-[acyl-carrier protein] <=> 3-Oxohexadecanoyl-[acp] + CO2 + Acyl-carrier protein (R04968, EC 2.3.1.179, 2.3.1.41). Catalysed by 3-oxoacyl-[acyl-carrier-protein] synthase I: Shew185_0328, Shew185_2763; 3-oxoacyl-[acyl-carrier-protein] synthase II: Shew185_0325, Shew185_1718.
26. 3-Oxohexadecanoyl-[acp] => (3R)-3-Hydroxypalmitoyl-[acyl-carrier protein]. (3R)-3-Hydroxypalmitoyl-[acyl-carrier protein] + NADP+ <=> 3-Oxohexadecanoyl-[acp] + NADPH + H+ (R04543, EC 1.1.1.100). Catalysed by 3-oxoacyl-[acyl-carrier protein] reductase: Shew185_0326, Shew185_1495, Shew185_1716, Shew185_4227.
27. (3R)-3-Hydroxypalmitoyl-[acyl-carrier protein] => trans-Hexadec-2-enoyl-[acp]. (3R)-3-Hydroxypalmitoyl-[acyl-carrier protein] <=> trans-Hexadec-2-enoyl-[acp] + H2O (R04544, EC 4.2.1.59). Catalysed by 3-hydroxyacyl-[acyl-carrier protein] dehydratase / trans-2-decenoyl-[acyl-carrier protein] isomerase: Shew185_2605; 3-hydroxyacyl-[acyl-carrier-protein] dehydratase: Shew185_1456.
28. trans-Hexadec-2-enoyl-[acp] => Hexadecanoyl-[acp]. Hexadecanoyl-[acp] + NAD+ <=> trans-Hexadec-2-enoyl-[acp] + NADH + H+ (R04969, EC 1.3.1.9). Catalysed by enoyl-[acyl-carrier protein] reductase / trans-2-enoyl-CoA reductase (NAD+): Shew185_1599.

## Reaction sequence 2 (genes listed for only part of it)
1. Palmitoyl-CoA => trans-Hexadec-2-enoyl-CoA. Palmitoyl-CoA + FAD <=> trans-Hexadec-2-enoyl-CoA + FADH2 (R01279, EC 1.3.99.-). Catalysed by acyl-CoA dehydrogenase: Shew185_2019, Shew185_2127.
2. trans-Hexadec-2-enoyl-CoA <=> (S)-3-Hydroxyhexadecanoyl-CoA. (S)-3-Hydroxyhexadecanoyl-CoA <=> trans-Hexadec-2-enoyl-CoA + H2O (R04738, EC 4.2.1.17). Catalysed by 3-hydroxyacyl-CoA dehydrogenase / enoyl-CoA hydratase / 3-hydroxybutyryl-CoA epimerase: Shew185_2780; 3-hydroxyacyl-CoA dehydrogenase / enoyl-CoA hydratase / 3-hydroxybutyryl-CoA epimerase / enoyl-CoA isomerase: Shew185_0016.
3. (S)-3-Hydroxyhexadecanoyl-CoA <=> 3-Oxopalmitoyl-CoA. (S)-3-Hydroxyhexadecanoyl-CoA + NAD+ <=> 3-Oxopalmitoyl-CoA + NADH + H+ (R04737, EC 1.1.1.35). Catalysed by 3-hydroxyacyl-CoA dehydrogenase / enoyl-CoA hydratase / 3-hydroxybutyryl-CoA epimerase: Shew185_2780; 3-hydroxyacyl-CoA dehydrogenase / enoyl-CoA hydratase / 3-hydroxybutyryl-CoA epimerase / enoyl-CoA isomerase: Shew185_0016.
4. 3-Oxopalmitoyl-CoA <=> Tetradecanoyl-CoA + Acetyl-CoA. Tetradecanoyl-CoA + Acetyl-CoA <=> CoA + 3-Oxopalmitoyl-CoA (R03991, EC 2.3.1.16). Catalysed by acetyl-CoA acyltransferase: Shew185_0015, Shew185_2781.
5. Tetradecanoyl-CoA => trans-Tetradec-2-enoyl-CoA. Tetradecanoyl-CoA + FAD <=> trans-Tetradec-2-enoyl-CoA + FADH2 (R03990, EC 1.3.99.-). Catalysed by acyl-CoA dehydrogenase: Shew185_2019, Shew185_2127.
6. trans-Tetradec-2-enoyl-CoA <=> (S)-3-Hydroxytetradecanoyl-CoA. (S)-3-Hydroxytetradecanoyl-CoA <=> trans-Tetradec-2-enoyl-CoA + H2O (R04740, EC 4.2.1.17). Catalysed by 3-hydroxyacyl-CoA dehydrogenase / enoyl-CoA hydratase / 3-hydroxybutyryl-CoA epimerase: Shew185_2780; 3-hydroxyacyl-CoA dehydrogenase / enoyl-CoA hydratase / 3-hydroxybutyryl-CoA epimerase / enoyl-CoA isomerase: Shew185_0016.
7. (S)-3-Hydroxytetradecanoyl-CoA <=> 3-Oxotetradecanoyl-CoA. (S)-3-Hydroxytetradecanoyl-CoA + NAD+ <=> 3-Oxotetradecanoyl-CoA + NADH (R04739, EC 1.1.1.35). Catalysed by 3-hydroxyacyl-CoA dehydrogenase / enoyl-CoA hydratase / 3-hydroxybutyryl-CoA epimerase: Shew185_2780; 3-hydroxyacyl-CoA dehydrogenase / enoyl-CoA hydratase / 3-hydroxybutyryl-CoA epimerase / enoyl-CoA isomerase: Shew185_0016.
8. 3-Oxotetradecanoyl-CoA <=> Lauroyl-CoA + Acetyl-CoA. Lauroyl-CoA + Acetyl-CoA <=> CoA + 3-Oxotetradecanoyl-CoA (R03858, EC 2.3.1.16). Catalysed by acetyl-CoA acyltransferase: Shew185_0015, Shew185_2781.
9. Lauroyl-CoA => 2-trans-Dodecenoyl-CoA. Lauroyl-CoA + FAD <=> 2-trans-Dodecenoyl-CoA + FADH2 (R03857, EC 1.3.99.-). Catalysed by acyl-CoA dehydrogenase: Shew185_2019, Shew185_2127.
10. 2-trans-Dodecenoyl-CoA <=> (S)-3-Hydroxydodecanoyl-CoA. (S)-3-Hydroxydodecanoyl-CoA <=> 2-trans-Dodecenoyl-CoA + H2O (R04170, EC 4.2.1.17). Catalysed by 3-hydroxyacyl-CoA dehydrogenase / enoyl-CoA hydratase / 3-hydroxybutyryl-CoA epimerase: Shew185_2780; 3-hydroxyacyl-CoA dehydrogenase / enoyl-CoA hydratase / 3-hydroxybutyryl-CoA epimerase / enoyl-CoA isomerase: Shew185_0016.
11. (S)-3-Hydroxydodecanoyl-CoA <=> 3-Oxododecanoyl-CoA. (S)-3-Hydroxydodecanoyl-CoA + NAD+ <=> 3-Oxododecanoyl-CoA + NADH + H+ (R04741, EC 1.1.1.35). Catalysed by 3-hydroxyacyl-CoA dehydrogenase / enoyl-CoA hydratase / 3-hydroxybutyryl-CoA epimerase: Shew185_2780; 3-hydroxyacyl-CoA dehydrogenase / enoyl-CoA hydratase / 3-hydroxybutyryl-CoA epimerase / enoyl-CoA isomerase: Shew185_0016.
12. 3-Oxododecanoyl-CoA <=> Decanoyl-CoA + Acetyl-CoA. Decanoyl-CoA + Acetyl-CoA <=> CoA + 3-Oxododecanoyl-CoA (R04742, EC 2.3.1.16). Catalysed by acetyl-CoA acyltransferase: Shew185_0015, Shew185_2781.
13. Decanoyl-CoA => trans-Dec-2-enoyl-CoA. Decanoyl-CoA + FAD <=> trans-Dec-2-enoyl-CoA + FADH2 (R04754, EC 1.3.99.-). Catalysed by acyl-CoA dehydrogenase: Shew185_2019, Shew185_2127.
14. trans-Dec-2-enoyl-CoA <=> (S)-Hydroxydecanoyl-CoA. (S)-Hydroxydecanoyl-CoA <=> trans-Dec-2-enoyl-CoA + H2O (R04744, EC 4.2.1.17). Catalysed by 3-hydroxyacyl-CoA dehydrogenase / enoyl-CoA hydratase / 3-hydroxybutyryl-CoA epimerase: Shew185_2780; 3-hydroxyacyl-CoA dehydrogenase / enoyl-CoA hydratase / 3-hydroxybutyryl-CoA epimerase / enoyl-CoA isomerase: Shew185_0016.
15. (S)-Hydroxydecanoyl-CoA <=> 3-Oxodecanoyl-CoA. Reaction R04743. No gene is listed for this step.
16. 3-Oxodecanoyl-CoA <=> Octanoyl-CoA + Acetyl-CoA. Octanoyl-CoA + Acetyl-CoA <=> CoA + 3-Oxodecanoyl-CoA (R03778, EC 2.3.1.16). Catalysed by acetyl-CoA acyltransferase: Shew185_0015, Shew185_2781.
17. Octanoyl-CoA => trans-Oct-2-enoyl-CoA. Octanoyl-CoA + FAD <=> trans-Oct-2-enoyl-CoA + FADH2 (R03777, EC 1.3.99.-). Catalysed by acyl-CoA dehydrogenase: Shew185_2019, Shew185_2127.
18. trans-Oct-2-enoyl-CoA <=> (S)-3-Hydroxyoctanoyl-CoA. (S)-3-Hydroxyoctanoyl-CoA <=> trans-Oct-2-enoyl-CoA + H2O (R04746, EC 4.2.1.17). Catalysed by 3-hydroxyacyl-CoA dehydrogenase / enoyl-CoA hydratase / 3-hydroxybutyryl-CoA epimerase: Shew185_2780; 3-hydroxyacyl-CoA dehydrogenase / enoyl-CoA hydratase / 3-hydroxybutyryl-CoA epimerase / enoyl-CoA isomerase: Shew185_0016.
19. (S)-3-Hydroxyoctanoyl-CoA <=> 3-Oxooctanoyl-CoA. (S)-3-Hydroxyoctanoyl-CoA + NAD+ <=> 3-Oxooctanoyl-CoA + NADH + H+ (R04745, EC 1.1.1.35). Catalysed by 3-hydroxyacyl-CoA dehydrogenase / enoyl-CoA hydratase / 3-hydroxybutyryl-CoA epimerase: Shew185_2780; 3-hydroxyacyl-CoA dehydrogenase / enoyl-CoA hydratase / 3-hydroxybutyryl-CoA epimerase / enoyl-CoA isomerase: Shew185_0016.
20. 3-Oxooctanoyl-CoA <=> Hexanoyl-CoA + Acetyl-CoA. Hexanoyl-CoA + Acetyl-CoA <=> CoA + 3-Oxooctanoyl-CoA (R04747, EC 2.3.1.16). Catalysed by acetyl-CoA acyltransferase: Shew185_0015, Shew185_2781.
21. Hexanoyl-CoA => trans-Hex-2-enoyl-CoA. Hexanoyl-CoA + FAD <=> trans-Hex-2-enoyl-CoA + FADH2 (R04751, EC 1.3.99.-). Catalysed by acyl-CoA dehydrogenase: Shew185_2019, Shew185_2127.
22. trans-Hex-2-enoyl-CoA <=> (S)-Hydroxyhexanoyl-CoA. (S)-Hydroxyhexanoyl-CoA <=> trans-Hex-2-enoyl-CoA + H2O (R04749, EC 4.2.1.17). Catalysed by 3-hydroxyacyl-CoA dehydrogenase / enoyl-CoA hydratase / 3-hydroxybutyryl-CoA epimerase: Shew185_2780; 3-hydroxyacyl-CoA dehydrogenase / enoyl-CoA hydratase / 3-hydroxybutyryl-CoA epimerase / enoyl-CoA isomerase: Shew185_0016.
23. (S)-Hydroxyhexanoyl-CoA <=> 3-Oxohexanoyl-CoA. (S)-Hydroxyhexanoyl-CoA + NAD+ <=> 3-Oxohexanoyl-CoA + NADH + H+ (R04748, EC 1.1.1.35). Catalysed by 3-hydroxyacyl-CoA dehydrogenase / enoyl-CoA hydratase / 3-hydroxybutyryl-CoA epimerase: Shew185_2780; 3-hydroxyacyl-CoA dehydrogenase / enoyl-CoA hydratase / 3-hydroxybutyryl-CoA epimerase / enoyl-CoA isomerase: Shew185_0016.
24. 3-Oxohexanoyl-CoA <=> Butanoyl-CoA + Acetyl-CoA. Acetyl-CoA + Butanoyl-CoA <=> CoA + 3-Oxohexanoyl-CoA (R01177, EC 2.3.1.16, 2.3.1.9). Catalysed by acetyl-CoA C-acetyltransferase: Shew185_1489; acetyl-CoA acyltransferase: Shew185_0015, Shew185_2781.
25. Butanoyl-CoA <=> Crotonoyl-CoA. Butanoyl-CoA + FAD <=> FADH2 + Crotonoyl-CoA (R01175, EC 1.3.99.-). Catalysed by acyl-CoA dehydrogenase: Shew185_2019, Shew185_2127.
26. Crotonoyl-CoA <=> (S)-3-Hydroxybutanoyl-CoA. (S)-3-Hydroxybutanoyl-CoA <=> Crotonoyl-CoA + H2O (R03026, EC 4.2.1.17). Catalysed by 3-hydroxyacyl-CoA dehydrogenase / enoyl-CoA hydratase / 3-hydroxybutyryl-CoA epimerase: Shew185_2780; 3-hydroxyacyl-CoA dehydrogenase / enoyl-CoA hydratase / 3-hydroxybutyryl-CoA epimerase / enoyl-CoA isomerase: Shew185_0016.
27. (S)-3-Hydroxybutanoyl-CoA <=> Acetoacetyl-CoA. (S)-3-Hydroxybutanoyl-CoA + NAD+ <=> Acetoacetyl-CoA + NADH + H+ (R01975, EC 1.1.1.35). Catalysed by 3-hydroxyacyl-CoA dehydrogenase / enoyl-CoA hydratase / 3-hydroxybutyryl-CoA epimerase: Shew185_2780; 3-hydroxyacyl-CoA dehydrogenase / enoyl-CoA hydratase / 3-hydroxybutyryl-CoA epimerase / enoyl-CoA isomerase: Shew185_0016.
28. Acetoacetyl-CoA <=> Acetyl-CoA. 2 Acetyl-CoA <=> CoA + Acetoacetyl-CoA (R00238, EC 2.3.1.16, 2.3.1.9). Catalysed by acetyl-CoA C-acetyltransferase: Shew185_1489; acetyl-CoA acyltransferase: Shew185_0015, Shew185_2781.

## Reaction sequence 3 (genes listed for only part of it)
1. Acetyl-CoA => Malonyl-CoA. ATP + Acetyl-CoA + HCO3- <=> ADP + Orthophosphate + Malonyl-CoA (R00742, EC 6.4.1.2). Catalysed by acetyl-CoA carboxylase biotin carboxyl carrier protein: Shew185_3855.
2. Malonyl-CoA => Malonyl-[acyl-carrier protein]. Malonyl-CoA + Acyl-carrier protein <=> CoA + Malonyl-[acyl-carrier protein] (R01626, EC 2.3.1.39). Catalysed by [acyl-carrier-protein] S-malonyltransferase: Shew185_1715.
3. From the substrate of step 1: Acetyl-CoA => Acetyl-[acyl-carrier protein]. Reaction R01624. No gene is listed for this step.
4. Acetyl-[acyl-carrier protein] + Malonyl-[acyl-carrier protein] => Acetoacetyl-[acp]. Reaction R04355 (Shew185_0328, Shew185_2763, Shew185_0325, Shew185_1718), as in step 1 of reaction sequence 1.
Alternative to steps 3-4: Acetyl-CoA + Malonyl-[acyl-carrier protein] => Acetoacetyl-[acp]. Acetyl-CoA + Malonyl-[acyl-carrier protein] <=> Acetoacetyl-[acp] + CoA + CO2 (R10707, EC 2.3.1.180). Catalysed by 3-oxoacyl-[acyl-carrier-protein] synthase III: Shew185_1714, Shew185_2669.

## Further reactions
Hexadecanoic acid => Palmitoyl-CoA. ATP + Hexadecanoic acid + CoA <=> AMP + Palmitoyl-CoA + Diphosphate (R01280, EC 6.2.1.3). Catalysed by long-chain-fatty-acid---CoA ligase: Shew185_0075, Shew185_0349, Shew185_1025, Shew185_1891.
Hexadecanoyl-[acp] => 3-Oxostearoyl-[acp]. Hexadecanoyl-[acp] + Malonyl-[acyl-carrier protein] <=> 3-Oxostearoyl-[acp] + Acyl-carrier protein + CO2 (R07762, EC 2.3.1.179, 2.3.1.41). Catalysed by 3-oxoacyl-[acyl-carrier-protein] synthase I: Shew185_0328, Shew185_2763; 3-oxoacyl-[acyl-carrier-protein] synthase II: Shew185_0325, Shew185_1718.
3-Oxostearoyl-[acp] => (3R)-3-Hydroxyoctadecanoyl-[acyl-carrier protein]. 3-Oxostearoyl-[acp] + NADPH + H+ <=> (3R)-3-Hydroxyoctadecanoyl-[acyl-carrier protein] + NADP+ (R07763, EC 1.1.1.100). Catalysed by 3-oxoacyl-[acyl-carrier protein] reductase: Shew185_0326, Shew185_1495, Shew185_1716, Shew185_4227.
(3R)-3-Hydroxyoctadecanoyl-[acyl-carrier protein] => (2E)-Octadecenoyl-[acp]. (3R)-3-Hydroxyoctadecanoyl-[acyl-carrier protein] <=> (2E)-Octadecenoyl-[acp] + H2O (R07764, EC 2.3.1.-, 4.2.1.-). Catalysed by 3-hydroxyacyl-[acyl-carrier-protein] dehydratase: Shew185_1456.
Links Stearoyl-CoA and Oleoyl-CoA. Stearoyl-CoA + 2 Ferrocytochrome b5 + Oxygen + 2 H+ <=> Oleoyl-CoA + 2 Ferricytochrome b5 + 2 H2O (R02222, EC 1.14.19.1). Catalysed by stearoyl-CoA desaturase (Delta-9 desaturase): Shew185_0174.

The pathway described above: Fatty acid metabolism - Shewanella baltica OS185
KEGG pathway sbm01212
Class: Pathway map

## Modules complete in this genome
beta-Oxidation, acyl-CoA synthesis (M00086)
Fatty acid biosynthesis, elongation (M00083)
beta-Oxidation (M00087)
